AGORA2 Escherichia coli KTE99: Biotin metabolism
Organism: Escherichia coli KTE99
19 reactions and 12 genes.

1. 8-amino-7-oxononanoate synthase, EC 2.3.1.47
   L-alanine + H+ + Pimeloyl-CoA <=> 8-Amino-7-oxononanoate + CO2 + CoA  (cytosol)

2. adenosylmethionine-8-amino-7-oxononanoate transaminase, EC 2.6.1.62
   8-Amino-7-oxononanoate + S-Adenosyl-L-methionine <=> S-Adenosyl-4-methylthio-2-oxobutanoate + 7,8-Diaminononanoate  (cytosol)
   Genes: 1169371.3.842.peg

3. dethiobiotin synthase, EC 6.3.3.3
   ATP + CO2 + 7,8-Diaminononanoate => ADP + Dethiobiotin + 3 H+ + phosphate  (cytosol)
   Genes: 1169371.3.1622.peg or 1169371.3.846.peg

4. Biotin synthase, EC 2.8.1.6
   S-Adenosyl-L-methionine + Dethiobiotin + Sulfur => Biotin + 5-Deoxyadenosine + H+ + L-methionine  (cytosol)
   Genes: 1169371.3.843.peg

5. Biotin-amide amidohydrolase
   Biotin amide + H2O <=> Biotin + Ammonium  (cytosol)
   Genes: WP_001298411.1 or WI3_RS02800

6. Biotin sulfoxide reductase, EC 1.-.-.-
   d-biotin d-sulfoxide + H+ + NADH => Biotin + H2O + NAD+  (cytosol)
   Genes: WI3_RS05055

7. Biotin sulfoxide reductase, EC 1.-.-.-
   d-biotin d-sulfoxide + H+ + NADPH => Biotin + H2O + NADP+  (cytosol)
   Genes: WI3_RS05055

8. biotin-carboxyl-carrier-protein:carbon-dioxide ligase (ADP-forming)
   Holocarboxylase (biotin covalent bound to Lys residue of apoC) + ATP + Bicarbonate => ADP + Carboxybiotin-carboxyl-carrier protein + H+ + phosphate  (cytosol)
   Genes: (unknown gene and WI3_RS06625 and WI3_RS02710 and WI3_RS06620) or WP_001533978.1

9. Biotinidase (Biotin), EC 3.5.1.12
   Biocytin + H2O => Biotin + L-lysine  (cytosol)
   Genes: WI3_RS02800 or WP_001298411.1

10. Malonyl-CoA methyltransferase BioC, EC 2.1.1.197
   S-Adenosyl-L-methionine + Malonyl-CoA => S-Adenosyl-L-homocysteine + Malonyl-CoA methyl ester  (cytosol)

11. Malonyl-CoA condensation catalyzed by FabH
   H+ + Malonyl-[acyl-carrier protein] + Malonyl-CoA methyl ester => 3-ketoglutaryl-ACP methyl ester + CO2 + CoA  (cytosol)

12. 3-ketoacyl-ACP-reductase (FabG)
   3-ketoglutaryl-ACP methyl ester + H+ + NADPH => 3-hydroxyglutaryl-ACP methyl ester + NADP+  (cytosol)

13. 3-hydroxyacyl-ACP-dehydratase (FabZ)
   3-hydroxyglutaryl-ACP methyl ester => Enoylglutaryl-ACP methyl ester + H2O  (cytosol)

14. Enoyl-ACP-reductase (FabI)
   Enoylglutaryl-ACP methyl ester + H+ + NADPH => Glutaryl-ACP methyl ester + NADP+  (cytosol)

15. Glutaryl-ACP condensation catalyzed by FabB or FabF
   Glutaryl-ACP methyl ester + H+ + Malonyl-[acyl-carrier protein] => 3-ketopimeloyl-ACP methyl ester + acyl carrier protein + CO2  (cytosol)

16. 3-ketoacyl-ACP-reductase (FabG)
   3-ketopimeloyl-ACP methyl ester + H+ + NADPH => 3-hydroxypimeloyl-ACP methyl ester + NADP+  (cytosol)

17. 3-hydroxyacyl-ACP-dehydratase (FabZ)
   3-hydroxypimeloyl-ACP methyl ester => Enoylpimeloyl-ACP methyl ester + H2O  (cytosol)

18. Enoyl-ACP-reductase (FabI)
   Enoylpimeloyl-ACP methyl ester + H+ + NADPH => NADP+ + Pimeloyl-ACP methyl ester  (cytosol)

19. Cleavage of ester from pimeloyl-ACP methyl ester (BioH), EC 3.1.1.85
   H2O + Pimeloyl-ACP methyl ester => H+ + methanol + Pimeloyl-ACP  (cytosol)
   Genes: 1169371.3.3649_4.peg